EMBL GEMs Eubacterium plexicaudatum ASF492: Reactions with no subsystem
Organism: Eubacterium plexicaudatum ASF492
13 reactions and 13 genes.

1. Alcohol dehydrogenase (butanol) NADP depnedent, EC 1.1.1, 1.1.1.-, 1.1.1.1
   Nicotinamide adenine dinucleotide phosphate + Butanol → Butanal + H+ + Nicotinamide adenine dinucleotide phosphate - reduced  (cytosol)
   Genes: WP_004055249.1

2. 4 carboxymuconolactone decarboxylase, EC 4.1.1.44
   4-Carboxymuconolactone → CO2 + H+ + 5-Oxo-4,5-dihydrofuran-2-acetate  (cytosol)

3. LL-diaminopimelate aminotransferase, EC 2.6.1.83
   LL-2,6-Diaminoheptanedioate + 2-Oxoglutarate → L-Glutamate + H+ + H2O + 2,3,4,5-Tetrahydrodipicolinate  (cytosol)
   Genes: WP_004066655.1

4. Biomass reaction
   0.000215957 10-Formyltetrahydrofolate + 0.497466 L-Alanine + 0.000215957 S-Adenosyl-L-methionine + 0.286451 L-Arginine + 0.233442 L-Asparagine + 0.233442 L-Aspartate + 52.4155 ATP + 0.00504062 Calcium + 0.00504062 Chloride + 0.000557809 Coenzyme A + 9.68419e-05 Co2+ + 0.129292 CTP + 0.000686609 Cu2+ + 0.0886878 L-Cysteine + 0.0253397 DATP + 0.0261638 DCTP + 0.0261638 DGTP + 0.0253397 DTTP + 0.000215957 Flavin adenine dinucleotide oxidized + 0.00650293 Fe2+ + 0.00756142 Fe3+ + 0.254849 L-Glutamine + 0.254849 L-Glutamate + 0.59329 Glycine + 0.208303 GTP + 47.0666 H2O + 0.0917461 L-Histidine + 0.281354 L-Isoleucine + 0.189029 Potassium + 0.436303 L-Leucine + 0.332324 L-Lysine + 0.148832 L-Methionine + 0.00840103 Magnesium + 0.000215957 5,10-Methylenetetrahydrofolate + 0.000669178 Mn2+ + 9.68419e-05 Menaquinol 8 + 0.00177318 Nicotinamide adenine dinucleotide + 0.000432883 Nicotinamide adenine dinucleotide phosphate + 0.179414 L-Phenylalanine + 0.214074 L-Proline + 0.000215957 Pyridoxal 5'-phosphate + 0.000215957 Riboflavin + 0.208977 L-Serine + 0.004201 Sulfate + 0.000215957 5,6,7,8-Tetrahydrofolate + 0.000215957 Thiamine diphosphate + 0.245675 L-Threonine + 0.0550478 L-Tryptophan + 0.133541 L-Tyrosine + 0.0968419 Undecaprenyl-diphospho-N-acetylmuramoyl-(N-acetylglucosamine)-L-ala-D-glu-meso-2,6-diaminopimeloyl-D-ala-D-ala + 0.139553 UTP + 0.409798 L-Valine + 0.000330231 Zinc → 52.2462 ADP + 52.2462 H+ + 52.242 Phosphate + 0.749462 Diphosphate  (cytosol)

5. 3 hydroxyacyl CoA dehydratase  3 hydroxydodecanoyl CoA
   (S)-3-Hydroxydodecanoyl-CoA ⇌ H2O + Trans Dodec 2 enoyl CoA  (cytosol)

6. 3 hydroxyacyl CoA dehydrogenase  acetoacetyl CoA
   Acetoacetyl-CoA + H+ + Nicotinamide adenine dinucleotide - reduced ⇌ Nicotinamide adenine dinucleotide + S 3 Hydroxybutyryl CoA  (cytosol)
   Genes: WP_004064957.1

7. 3 hydroxyacyl CoA dehydratase  3 hydroxybutanoyl CoA
   S 3 Hydroxybutyryl CoA ⇌ Crotonoyl-CoA + H2O  (cytosol)

8. Acetohydroxy acid isomeroreductase, EC 1.1.1.86
   (S)-2-Acetolactate + H+ + Nicotinamide adenine dinucleotide phosphate - reduced → (R)-2,3-Dihydroxy-3-methylbutanoate + Nicotinamide adenine dinucleotide phosphate  (cytosol)
   Genes: WP_004052958.1

9. NADH oxidase, EC 1.6.3.3
   H+ + Nicotinamide adenine dinucleotide - reduced + O2 → Hydrogen peroxide + Nicotinamide adenine dinucleotide  (cytosol)
   Genes: WP_004062109.1 and WP_004062110.1

10. SCYSSL
   2 Reduced glutathione + S-Sulfo-L-cysteine ⇌ L-Cysteine + Oxidized glutathione + H+ + Sulfite  (cytosol)

11. Oxygen Independent coproporphyrinogen-III oxidase
   2 S-Adenosyl-L-methionine + Coproporphyrinogen III + 2 Nicotinamide adenine dinucleotide phosphate - reduced + 2 Ferredoxin (oxidized form 4:2) → 2 CO2 + 2 5'-Deoxyadenosine + 2 H+ + 2 L-Methionine + 2 Nicotinamide adenine dinucleotide phosphate + Protoporphyrinogen IX + 2 Ferredoxin (reduced form 4:2)  (cytosol)
   Genes: WP_004066037.1

12. Ferredoxin : nadp reductase
   H+ + Nicotinamide adenine dinucleotide - reduced + 2 Nicotinamide adenine dinucleotide phosphate + Ferredoxin (reduced form 4:2) → Nicotinamide adenine dinucleotide + 2 Nicotinamide adenine dinucleotide phosphate - reduced + Ferredoxin (oxidized form 4:2)  (cytosol)
   Genes: WP_004064235.1

13. Pyruvate synthase
   Coenzyme A + Pyruvate + Ferredoxin (oxidized form 4:2) ⇌ Acetyl-CoA + CO2 + H+ + Ferredoxin (reduced form 4:2)  (cytosol)
   Genes: WP_004061469.1 or (WP_004066608.1 and WP_004066610.1 and WP_004066612.1 and WP_004066615.1)